EMBL GEMs Clostridium methylpentosum DSM 5476: Aromatic Compound degradation
Organism: Clostridium methylpentosum DSM 5476
5 reactions and 1 gene.
The model file names no subsystems; reactions are grouped by the subsystem or pathway that their identifiers have in BiGG, VMH, KEGG or MetaCyc, so a group may be only a fragment of its pathway.

reaction | equation | compartment | EC | gene rule | PMID
BSCT: Benzoylsuccinyl-CoA thiolase | CoA + 4 H+ + O-Succinylbenzoyl-CoA ⇌ Succinyl-CoA + Benzoyl-CoA | cytosol | - | - | -
BZDH: Benzaldehyde dehydrogenase | H2O + NAD+ + Benzaldehyde → 2 H+ + NADH + Benzoate | cytosol | 1.2.1.29 | WP_006356292.1 | -
VNDH_2: VNDH 2 | H2O + NAD+ + 4-Hydroxybenzaldehyde → 4-Hydroxybenzoate + 2 H+ + NADH | cytosol | 1.2.1.64 | WP_006356292.1 | -
BCOALIG2: 4-hydroxybenzoate--coenzyme A ligase | 4-Hydroxybenzoate + ATP + CoA → AMP + Diphosphate + 4 hydroxybenoyl CoA | cytosol | 6.2.1.27 | - | -
4HBZR: 4-hydroxybenzoylCoA reducatse | 6 H+ + 4 hydroxybenoyl CoA + Ferredoxin (reduced form 4:2) → H2O + Benzoyl-CoA + Ferredoxin (oxidized form 4:2) | cytosol | - | - | -